One subsystem of SRR9206247.asm1 (Gibbons-Lab/2021_microbiome_course_data), a genome-scale metabolic model of an organism or community that the file does not name: 7 reactions and 5 genes.
The model file names no subsystems; reactions are grouped by the subsystem or pathway that their identifiers have in BiGG, VMH, KEGG or MetaCyc, so a group may be only a fragment of its pathway.

- ATP + Coenzyme A + Hexadecanoate (n-C16:0) => AMP + Palmitoyl-CoA (n-C16:0CoA) + Diphosphate in the cytosol. Fatty acid  CoA ligase  hexadecanoate (EC 6.2.1.3), encoded by k141_130_193 or k141_154_119 or k141_75_70 or k141_96_21 or k141_96_77.
- ATP + Coenzyme A + Hexadecenoate (n-C16:1) => AMP + Hexadecenoyl-CoA (n-C16:1CoA) + Diphosphate in the cytosol. Fatty acid  CoA ligase  hexadecenoate, encoded by k141_130_193 or k141_154_119 or k141_75_70 or k141_96_21 or k141_96_77.
- ATP + Coenzyme A + Octadecanoate (n-C18:0) => AMP + Diphosphate + Stearoyl-CoA (n-C18:0CoA) in the cytosol. Fatty acid  CoA ligase  octadecanoate (EC 6.2.1.3), encoded by k141_130_193 or k141_154_119 or k141_75_70 or k141_96_21 or k141_96_77.
- ATP + Coenzyme A + Octadecenoate (n-C18:1) => AMP + Octadecenoyl-CoA (n-C18:1CoA) + Diphosphate in the cytosol. Fatty acid  CoA ligase  octadecenoate, encoded by k141_130_193 or k141_154_119 or k141_75_70 or k141_96_21 or k141_96_77.
- ATP + Coenzyme A + Vaccenic acid => AMP + Diphosphate + Vaccenyl coenzyme A in the cytosol. Fatty-acid--CoA ligase, encoded by k141_154_119 or k141_75_70 or k141_96_21.
- ATP + Coenzyme A + Linoleic acid (all cis C18:2) n-6 => AMP + Linoleic coenzyme A + Diphosphate in the cytosol. Linoleic acid:CoA ligase (AMP-forming) (EC 6.2.1.3), encoded by k141_130_193 or k141_154_119 or k141_75_70 or k141_96_21 or k141_96_77.
- ATP + Coenzyme A + Octanoate (n-C8:0) => AMP + Octanoyl-CoA (n-C8:0CoA) + Diphosphate in the cytosol. Fatty-acid--CoA ligase (octanoate) (EC 6.2.1.3), encoded by k141_130_193 or k141_154_119 or k141_75_70 or k141_96_21 or k141_96_77.

Subsystem: Fatty acid activation